A KEGG organism pathway
Organism: Ochrobactrum quorumnocens (Prokaryotes > Bacteria > Alphaproteobacteria > Ochrobactrum) (part 2 of 2)
Genes are placed on KEGG's reference pathway by orthology. The organism may not use every step.

## Further reactions
- (S)-4-Amino-5-oxopentanoate <=> 5-Aminolevulinate. 5-Aminolevulinate <=> (S)-4-Amino-5-oxopentanoate (R02272, EC 5.4.3.8). Catalysed by glutamate-1-semialdehyde 2,1-aminomutase: CES85_2821, CES85_3342, CES85_5363, fumI (CES85_5775).
- 5-Aminolevulinate <=> Porphobilinogen. 2 5-Aminolevulinate <=> Porphobilinogen + 2 H2O (R00036, EC 4.2.1.24). Catalysed by porphobilinogen synthase: hemB (CES85_0794).
- Porphobilinogen <=> Hydroxymethylbilane. 4 Porphobilinogen + H2O <=> Hydroxymethylbilane + 4 Ammonia (R00084, EC 2.5.1.61). Catalysed by hydroxymethylbilane synthase: hemC (CES85_2463).
- Hydroxymethylbilane <=> Uroporphyrinogen III. Hydroxymethylbilane <=> Uroporphyrinogen III + H2O (R03165, EC 4.2.1.75). Catalysed by uroporphyrinogen-III synthase: CES85_2462.
- Uroporphyrinogen III <=> Precorrin 2. 2 S-Adenosyl-L-methionine + Uroporphyrinogen III <=> 2 S-Adenosyl-L-homocysteine + Precorrin 2 (R03194, EC 2.1.1.107). Catalysed by uroporphyrin-III C-methyltransferase / precorrin-2 dehydrogenase / sirohydrochlorin ferrochelatase: CES85_0194; uroporphyrin-III C-methyltransferase: CES85_1446.
- Precorrin 2 <=> Sirohydrochlorin. Precorrin 2 + NAD+ <=> Sirohydrochlorin + NADH + H+ (R03947, EC 1.3.1.76). Catalysed by uroporphyrin-III C-methyltransferase / precorrin-2 dehydrogenase / sirohydrochlorin ferrochelatase: CES85_0194.
- Isocitrate <=> Glyoxylate. Isocitrate <=> Succinate + Glyoxylate (R00479, EC 4.1.3.1). Catalysed by isocitrate/methylisocitrate lyase: aceA (CES85_4398).
- 3-Phospho-D-glycerate <=> 3-Phosphonooxypyruvate. 3-Phospho-D-glycerate + NAD+ <=> 3-Phosphonooxypyruvate + NADH + H+ (R01513, EC 1.1.1.95). Catalysed by D-3-phosphoglycerate dehydrogenase / 2-oxoglutarate reductase: serA (CES85_2066), CES85_3335, CES85_4681, CES85_5072.
- Glycerone phosphate <=> Methylglyoxal. Glycerone phosphate <=> Methylglyoxal + Orthophosphate (R01016, EC 4.2.3.3). Catalysed by methylglyoxal synthase: mgsA (CES85_1979).
- D-Ribose 5-phosphate <=> 5-Phospho-alpha-D-ribose 1-diphosphate. ATP + D-Ribose 5-phosphate <=> AMP + 5-Phospho-alpha-D-ribose 1-diphosphate (R01049, EC 2.7.6.1). Catalysed by ribose-phosphate pyrophosphokinase: prs (CES85_1760).
- D-Lysine <=> 6-Amino-2-oxohexanoate. D-Lysine + 2-Oxo acid <=> 6-Amino-2-oxohexanoate + D-Amino acid (R02851, EC 2.6.1.21). Catalysed by D-alanine transaminase: CES85_1883, CES85_2756.
- L-Serine <=> O-Acetyl-L-serine. L-Serine + Acetyl-CoA <=> O-Acetyl-L-serine + CoA (R00586, EC 2.3.1.30). Catalysed by serine O-acetyltransferase: cysE (CES85_1404).
- Hydrogen sulfide + O-Acetyl-L-serine <=> Acetate + L-Cysteine. O-Acetyl-L-serine + Hydrogen sulfide <=> L-Cysteine + Acetate (R00897, EC 2.5.1.47). Catalysed by cysteine synthase: CES85_1175, cysK (CES85_2416), CES85_4296.
- L-Serine <=> 5,10-Methylenetetrahydromethanopterin. L-Serine + 5,6,7,8-Tetrahydromethanopterin <=> 5,10-Methylenetetrahydromethanopterin + Glycine + H2O (R09099, EC 2.1.2.1). Catalysed by glycine hydroxymethyltransferase: CES85_0800.
- 2-Phospho-D-glycerate <=> 3-Phospho-D-glycerate (R01518, EC 5.4.2.11). Catalysed by 2,3-bisphosphoglycerate-dependent phosphoglycerate mutase: CES85_1983.
- alpha-D-Glucose 6-phosphate <=> beta-D-Fructose 6-phosphate (R02740, EC 5.3.1.9). Catalysed by glucose-6-phosphate isomerase: pgi; glucose-6-phosphate isomerase, archaeal: CES85_4678.
- 4-Maleylacetoacetate <=> 4-Fumarylacetoacetate (R03181, EC 5.2.1.2). Catalysed by maleylacetoacetate isomerase: maiA (CES85_5236).
- 2,5-Dihydroxybenzoate <=> Maleylpyruvate. 2,5-Dihydroxybenzoate + Oxygen <=> Maleylpyruvate (R02656, EC 1.13.11.4). Catalysed by gentisate 1,2-dioxygenase: CES85_5233.
- Maleylpyruvate <=> 3-Fumarylpyruvate (R03868, EC 5.2.1.4). Catalysed by maleylpyruvate isomerase: CES85_5234.
- 3-Fumarylpyruvate <=> Fumarate + Pyruvate. 3-Fumarylpyruvate + H2O <=> Fumarate + Pyruvate (R01085, EC 3.7.1.20). Catalysed by fumarylpyruvate hydrolase: CES85_0067, CES85_3350, CES85_5235.
- 4-Hydroxybenzoate <=> Phenol. 4-Hydroxybenzoate <=> Phenol + CO2 (R01238, EC 4.1.1.61). Catalysed by flavin prenyltransferase: CES85_3464, CES85_3658, CES85_5149.
- 3,4-Dihydroxybenzoate <=> 4-Carboxy-2-hydroxymuconate semialdehyde. 3,4-Dihydroxybenzoate + Oxygen <=> 4-Carboxy-2-hydroxymuconate semialdehyde (R01632, EC 1.13.11.8). Catalysed by protocatechuate 4,5-dioxygenase, beta chain: CES85_3143.
- 3-Hydroxybenzoate <=> 2,5-Dihydroxybenzoate. 3-Hydroxybenzoate + Oxygen + NADH + H+ <=> 2,5-Dihydroxybenzoate + NAD+ + H2O (R02589, EC 1.14.13.24). Catalysed by 3-hydroxybenzoate 6-monooxygenase: xlnD (CES85_5237).
- 2,3-Dihydroxytoluene <=> 2-Hydroxy-6-keto-2,4-heptadienoate. 2,3-Dihydroxytoluene + Oxygen <=> 2-Hydroxy-6-keto-2,4-heptadienoate (R04089, EC 1.13.11.2). Catalysed by catechol 2,3-dioxygenase: CES85_0910.
- Formaldehyde <=> Formate. Formaldehyde + NAD+ + H2O <=> Formate + NADH + H+ (R00604, EC 1.2.1.46). Catalysed by glutathione-independent formaldehyde dehydrogenase: fdhA (CES85_0023).
- S-(Hydroxymethyl)glutathione <=> S-Formylglutathione. S-(Hydroxymethyl)glutathione + NAD+ <=> S-Formylglutathione + NADH + H+ (R06983, EC 1.1.1.284). Catalysed by S-(hydroxymethyl)glutathione dehydrogenase / alcohol dehydrogenase: CES85_0147.
- S-Formylglutathione <=> Formate. S-Formylglutathione + H2O <=> Formate + Glutathione (R00527, EC 3.1.2.12). Catalysed by S-formylglutathione hydrolase: fghA (CES85_0144).
- D-Gluconic acid <=> 6-Phospho-D-gluconate. ATP + D-Gluconic acid <=> ADP + 6-Phospho-D-gluconate (R01737, EC 2.7.1.12). Catalysed by gluconokinase: gntK (CES85_4144).
- D-Gluconic acid <=> 2-Keto-D-gluconic acid. D-Gluconic acid + FAD <=> 2-Keto-D-gluconic acid + FADH2 (R01741, EC 1.1.99.3). Catalysed by gluconate 2-dehydrogenase alpha chain: CES85_4279; gluconate 2-dehydrogenase gamma chain: CES85_4280.
- 2-Dehydro-3-deoxy-D-gluconate <=> (4S)-4,6-Dihydroxy-2,5-dioxohexanoate. 2-Dehydro-3-deoxy-D-gluconate + NAD+ <=> (4S)-4,6-Dihydroxy-2,5-dioxohexanoate + NADH + H+ (R01542, EC 1.1.1.127). Catalysed by 2-dehydro-3-deoxy-D-gluconate 5-dehydrogenase: CES85_1934.
- L-Aspartate 4-semialdehyde <=> (2S,4S)-4-Hydroxy-2,3,4,5-tetrahydrodipicolinate. L-Aspartate 4-semialdehyde + Pyruvate <=> (2S,4S)-4-Hydroxy-2,3,4,5-tetrahydrodipicolinate + H2O (R10147, EC 4.3.3.7). Catalysed by 4-hydroxy-tetrahydrodipicolinate synthase: CES85_0303, CES85_0682, CES85_2639, CES85_2919, CES85_5068.
- 5-Hydroxyectoine <=> (2S,3S)-2-Acetamido-3-hydroxy-4-aminobutyrate. 5-Hydroxyectoine + H2O <=> (2S,3S)-2-Acetamido-3-hydroxy-4-aminobutyrate (R13638, EC 3.5.4.44). Catalysed by ectoine hydrolase: eutD.
- (2S,3S)-2-Acetamido-3-hydroxy-4-aminobutyrate <=> 4-Amino-L-allothreonine. (2S,3S)-2-Acetamido-3-hydroxy-4-aminobutyrate + H2O <=> 4-Amino-L-allothreonine + Acetate (R13639, EC 3.5.1.125). Catalysed by N2-acetyl-L-2,4-diaminobutanoate deacetylase: eutE.
- 3-Hydroxypimeloyl-CoA <=> 3-Oxopimeloyl-CoA. 3-Hydroxypimeloyl-CoA + NAD+ <=> 3-Oxopimeloyl-CoA + NADH + H+ (R05305, EC 1.1.1.35). Catalysed by 3-hydroxyacyl-CoA dehydrogenase / enoyl-CoA hydratase / 3-hydroxybutyryl-CoA epimerase: CES85_4445.
- Dimethylamine <=> Methylamine. Dimethylamine + H2O + Electron-transferring flavoprotein <=> Methylamine + Formaldehyde + Reduced electron-transferring flavoprotein (R01588, EC 1.5.8.1). Catalysed by dimethylamine/trimethylamine dehydrogenase: tmd (CES85_4558).
- Trimethylamine <=> Dimethylamine. Trimethylamine + H2O + Electron-transferring flavoprotein <=> Dimethylamine + Formaldehyde + Reduced electron-transferring flavoprotein (R02511, EC 1.5.8.2). Catalysed by dimethylamine/trimethylamine dehydrogenase: tmd.
- Xanthine <=> Urate. Xanthine + NAD+ + H2O <=> Urate + NADH + H+ (R02103, EC 1.17.1.4). Catalysed by xanthine dehydrogenase small subunit: xdhA (CES85_0384); xanthine dehydrogenase large subunit: xdhB (CES85_0385).
- 5-Hydroxyisourate <=> 5-Hydroxy-2-oxo-4-ureido-2,5-dihydro-1H-imidazole-5-carboxylate. 5-Hydroxyisourate + H2O <=> 5-Hydroxy-2-oxo-4-ureido-2,5-dihydro-1H-imidazole-5-carboxylate (R06601, EC 3.5.2.17). Catalysed by 5-hydroxyisourate hydrolase: CES85_0383, CES85_0582.
- (S)-Allantoin <=> Allantoate. (S)-Allantoin + H2O <=> Allantoate (R02425, EC 3.5.2.5). Catalysed by allantoinase: CES85_2799; allantoinase: uraD (CES85_0382).
- Urea <=> HCO3- + Ammonia. Urea + 2 H2O <=> HCO3- + 2 Ammonia (R13420, EC 3.5.1.5). Catalysed by urease subunit alpha: ureC (CES85_5504); urease subunit beta: ureB1 (CES85_5503); urease subunit gamma: ureA1 (CES85_5501).
- Ammonia <=> L-Glutamine. ATP + L-Glutamate + Ammonia <=> ADP + Orthophosphate + L-Glutamine (R00253, EC 6.3.1.2). Catalysed by glutamine synthetase: glnA (CES85_1120), glnII (CES85_2906), CES85_3841, CES85_4404.
- (S)-Ureidoglycine <=> (S)-Ureidoglycolate. (S)-Ureidoglycine + H2O <=> (S)-Ureidoglycolate + Ammonia (R05554, EC 3.5.3.26). Catalysed by (S)-ureidoglycine aminohydrolase: CES85_0381.
- (S)-Allantoin <=> (R)(-)-Allantoin (R03925, EC 5.1.99.3). Catalysed by allantoin racemase: CES85_4190.
- Acrylic acid <=> Acrylamide. Acrylic acid + Ammonia <=> Acrylamide + H2O (R05551, EC 3.5.1.4). Catalysed by amidase: amdA (CES85_3267), CES85_3506, CES85_4518, CES85_5045, CES85_5544, CES85_5803.
- 3'-Phosphoadenylyl sulfate <=> Adenylyl sulfate. 3'-Phosphoadenylyl sulfate + H2O <=> Adenylyl sulfate + Orthophosphate (R00508, EC 3.1.3.7). Catalysed by 3'(2'), 5'-bisphosphate nucleotidase: CES85_0214, CES85_5324.
- O-Succinyl-L-homoserine + Hydrogen sulfide <=> L-Homocysteine + Succinate (R01288, EC 2.5.1.-). Catalysed by O-succinylhomoserine sulfhydrylase: metZ (CES85_0331).
- Thiosulfate <=> Sulfite. Thiosulfate + Cyanide ion <=> Sulfite + Thiocyanate (R01931, EC 2.8.1.1). Catalysed by thiosulfate/3-mercaptopyruvate sulfurtransferase: CES85_1177, CES85_3586.
- Parapyruvate <=> Pyruvate. Parapyruvate <=> 2 Pyruvate (R00008, EC 4.1.3.17). Catalysed by 4-hydroxy-4-methyl-2-oxoglutarate aldolase: CES85_3185, CES85_3854.
- D-Glucose 1-phosphate <=> UDP-glucose. UTP + D-Glucose 1-phosphate <=> Diphosphate + UDP-glucose (R00289, EC 2.7.7.9). Catalysed by UTP--glucose-1-phosphate uridylyltransferase: galU (CES85_5499).
- UDP-glucose <=> UDP-glucuronate. UDP-glucose + H2O + 2 NAD+ <=> UDP-glucuronate + 2 NADH + 2 H+ (R00286, EC 1.1.1.22). Catalysed by UDPglucose 6-dehydrogenase: CES85_1605, CES85_2962.
- 4-Carboxy-4-hydroxy-2-oxoadipate <=> Pyruvate + Oxaloacetate. 4-Carboxy-4-hydroxy-2-oxoadipate <=> Oxaloacetate + Pyruvate (R00350, EC 4.1.3.17). Catalysed by 4-hydroxy-4-methyl-2-oxoglutarate aldolase: CES85_3185, CES85_3854.
- O-Phospho-L-serine <=> L-Serine. O-Phospho-L-serine + H2O <=> L-Serine + Orthophosphate (R00582, EC 3.1.3.3). Catalysed by phosphoserine phosphatase: serB (CES85_1528).
- Ethanol <=> Acetaldehyde. Ethanol + NADP+ <=> Acetaldehyde + NADPH + H+ (R00746, EC 1.1.1.2). Catalysed by alcohol dehydrogenase (NADP+): adhc1 (CES85_2940).
- Ethanol <=> Acetaldehyde. Ethanol + NAD+ <=> Acetaldehyde + NADH + H+ (R00754, EC 1.1.1.1). Catalysed by S-(hydroxymethyl)glutathione dehydrogenase / alcohol dehydrogenase: CES85_0147; alcohol dehydrogenase, propanol-preferring: CES85_0226.
- D-Fructose 1-phosphate <=> Glycerone phosphate. D-Fructose 1-phosphate <=> Glycerone phosphate + D-Glyceraldehyde (R02568, EC 4.1.2.13). Catalysed by fructose-bisphosphate aldolase, class I: CES85_2115; fructose-bisphosphate aldolase, class II: fba.
- alpha-D-Glucose <=> beta-D-Glucose (R01602, EC 5.1.3.3). Catalysed by aldose 1-epimerase: CES85_0920, CES85_2647.
- beta-D-Glucose <=> D-Glucono-1,5-lactone. beta-D-Glucose + NAD+ <=> D-Glucono-1,5-lactone + NADH + H+ (R01520, EC 1.1.1.47). Catalysed by glucose 1-dehydrogenase: CES85_2119.
- D-Glucono-1,5-lactone <=> D-Gluconic acid. D-Glucono-1,5-lactone + H2O <=> D-Gluconic acid (R01519, EC 3.1.1.17). Catalysed by gluconolactonase: CES85_4016.
- beta-D-Glucose <=> D-Glucono-1,5-lactone. beta-D-Glucose + NADP+ <=> D-Glucono-1,5-lactone + NADPH + H+ (R01521, EC 1.1.1.47). Catalysed by glucose 1-dehydrogenase: CES85_2119.
- beta-D-Glucose <=> beta-D-Glucose 6-phosphate. ATP + beta-D-Glucose <=> ADP + beta-D-Glucose 6-phosphate (R01600, EC 2.7.1.2). Catalysed by glucokinase: glk (CES85_1980).
- alpha-D-Glucose <=> alpha-D-Glucose 6-phosphate. ATP + alpha-D-Glucose <=> ADP + alpha-D-Glucose 6-phosphate (R01786, EC 2.7.1.2). Catalysed by glucokinase: glk.
- D-Glucose 1-phosphate <=> alpha-D-Glucose 6-phosphate (R00959, EC 5.4.2.2). Catalysed by phosphoglucomutase: pgm (CES85_0065).
- myo-Inositol <=> 2,4,6/3,5-Pentahydroxycyclohexanone. myo-Inositol + NAD+ <=> 2,4,6/3,5-Pentahydroxycyclohexanone + NADH + H+ (R01183, EC 1.1.1.18). Catalysed by myo-inositol 2-dehydrogenase / D-chiro-inositol 1-dehydrogenase: idhA (CES85_4080), CES85_4527.
- 2,4,6/3,5-Pentahydroxycyclohexanone <=> 3D-3,5/4-Trihydroxycyclohexane-1,2-dione. 2,4,6/3,5-Pentahydroxycyclohexanone <=> 3D-3,5/4-Trihydroxycyclohexane-1,2-dione + H2O (R02782, EC 4.2.1.44). Catalysed by inosose dehydratase: CES85_4076.
- 3D-3,5/4-Trihydroxycyclohexane-1,2-dione <=> 5-Deoxy-D-glucuronate. 3D-3,5/4-Trihydroxycyclohexane-1,2-dione + H2O <=> 5-Deoxy-D-glucuronate (R08603, EC 3.7.1.22). Catalysed by 3D-(3,5/4)-trihydroxycyclohexane-1,2-dione acylhydrolase (decyclizing): CES85_4077.
- 5-Deoxy-D-glucuronate <=> 2-Deoxy-5-keto-D-gluconic acid (R08503, EC 5.3.1.30). Catalysed by 5-deoxy-glucuronate isomerase: CES85_4075.
- 2-Deoxy-5-keto-D-gluconic acid <=> 2-Deoxy-5-keto-D-gluconic acid 6-phosphate. 2-Deoxy-5-keto-D-gluconic acid + ATP <=> 2-Deoxy-5-keto-D-gluconic acid 6-phosphate + ADP (R05661, EC 2.7.1.92). Catalysed by 5-dehydro-2-deoxygluconokinase: CES85_4078.
- Pyridoxamine <=> Pyridoxal. Pyridoxamine + H2O + Oxygen <=> Pyridoxal + Ammonia + Hydrogen peroxide (R01710, EC 1.4.3.5). Catalysed by pyridoxamine 5'-phosphate oxidase: pdxH (CES85_0466).
- Pyridoxine <=> Pyridoxal. Pyridoxine + Oxygen <=> Pyridoxal + Hydrogen peroxide (R01711, EC 1.1.3.12, 1.4.3.5). Catalysed by pyridoxamine 5'-phosphate oxidase: pdxH; pyridoxine 4-oxidase: pno (CES85_3502).
- Pyridoxamine <=> Pyridoxal. Pyridoxamine + Pyruvate <=> Pyridoxal + L-Alanine (R01712, EC 2.6.1.30). Catalysed by pyridoxamine---pyruvate transaminase: CES85_3514.
- L-Homoserine <=> O-Phospho-L-homoserine. ATP + L-Homoserine <=> ADP + O-Phospho-L-homoserine (R01771, EC 2.7.1.39). Catalysed by homoserine kinase type II: thrB (CES85_0542).
- O-Phospho-L-homoserine <=> L-Threonine. O-Phospho-L-homoserine + H2O <=> L-Threonine + Orthophosphate (R01466, EC 4.2.3.1). Catalysed by threonine synthase: thrC (CES85_0553), CES85_3284.
- L-Threonine <=> Glycine. L-Threonine <=> Glycine + Acetaldehyde (R00751, EC 4.1.2.48). Catalysed by threonine aldolase: psald (CES85_5489).
- L-Homoserine <=> L-Aspartate 4-semialdehyde. L-Homoserine + NAD+ <=> L-Aspartate 4-semialdehyde + NADH + H+ (R01773, EC 1.1.1.3). Catalysed by homoserine dehydrogenase: CES85_1413, CES85_2289.
- L-Homoserine <=> L-Aspartate 4-semialdehyde. L-Homoserine + NADP+ <=> L-Aspartate 4-semialdehyde + NADPH + H+ (R01775, EC 1.1.1.3). Catalysed by homoserine dehydrogenase: CES85_1413, CES85_2289.
- L-Homoserine <=> O-Succinyl-L-homoserine. Succinyl-CoA + L-Homoserine <=> CoA + O-Succinyl-L-homoserine (R01777, EC 2.3.1.46). Catalysed by homoserine O-succinyltransferase/O-acetyltransferase: metA (CES85_4210).
- Androstenedione <=> Androsta-1,4-diene-3,17-dione. Androstenedione + Acceptor <=> Androsta-1,4-diene-3,17-dione + Reduced acceptor (R09884, EC 1.3.99.4). Catalysed by 3-oxosteroid 1-dehydrogenase: CES85_5632, ksdD (CES85_5667).
- L-Rhamnose <=> L-Rhamnulose (R02437, EC 5.3.1.14). Catalysed by L-rhamnose isomerase / sugar isomerase: rhaI (CES85_4253).
- 2-Dehydro-3-deoxy-L-rhamnonate <=> 2,4-Diketo-3-deoxy-L-fuconate. 2-Dehydro-3-deoxy-L-rhamnonate + NAD+ <=> 2,4-Diketo-3-deoxy-L-fuconate + NADH + H+ (R11339, EC 1.1.1.401). Catalysed by 2-dehydro-3-deoxy-L-rhamnonate dehydrogenase (NAD+): CES85_3153.
- D-Mannonate <=> D-Fructuronate. D-Mannonate + NAD+ <=> D-Fructuronate + NADH + H+ (R02454, EC 1.1.1.57). Catalysed by fructuronate reductase: CES85_4535.
- (4R,7R)-4-Isopropenyl-7-methyl-2-oxo-oxepanone <=> (3R)-6-Hydroxy-3-isopropenyl-heptanoate. (4R,7R)-4-Isopropenyl-7-methyl-2-oxo-oxepanone + H2O <=> (3R)-6-Hydroxy-3-isopropenyl-heptanoate (R06390, EC 3.1.1.83). Catalysed by epsilon-lactone hydrolase: CES85_2307.
- epsilon-Caprolactone <=> 6-Hydroxyhexanoic acid. epsilon-Caprolactone + H2O <=> 6-Hydroxyhexanoic acid (R03751, EC 3.1.1.17, 3.1.1.83). Catalysed by gluconolactonase: CES85_4016; epsilon-lactone hydrolase: CES85_2307.
- N-Succinyl-LL-2,6-diaminoheptanedioate <=> LL-2,6-Diaminoheptanedioate. N-Succinyl-LL-2,6-diaminoheptanedioate + H2O <=> Succinate + LL-2,6-Diaminoheptanedioate (R02734, EC 3.5.1.18). Catalysed by succinyl-diaminopimelate desuccinylase: dapE (CES85_1962).
- LL-2,6-Diaminoheptanedioate <=> meso-2,6-Diaminoheptanedioate (R02735, EC 5.1.1.7). Catalysed by diaminopimelate epimerase: dapF (CES85_2518).
- meso-2,6-Diaminoheptanedioate <=> L-Lysine. meso-2,6-Diaminoheptanedioate <=> L-Lysine + CO2 (R00451, EC 4.1.1.20). Catalysed by diaminopimelate decarboxylase: lysA (CES85_2436).
- L-Fuculose 1-phosphate <=> (S)-Lactaldehyde + Glycerone phosphate. L-Fuculose 1-phosphate <=> Glycerone phosphate + (S)-Lactaldehyde (R02262, EC 4.1.2.17). Catalysed by L-fuculose-phosphate aldolase: CES85_3533, CES85_5772.
- 2-Carboxy-2,5-dihydro-5-oxofuran-2-acetate <=> 2-Oxo-2,3-dihydrofuran-5-acetate. 2-Carboxy-2,5-dihydro-5-oxofuran-2-acetate <=> 2-Oxo-2,3-dihydrofuran-5-acetate + CO2 (R03470, EC 4.1.1.44). Catalysed by 4-carboxymuconolactone decarboxylase: CES85_3509.
- 3-Hydroxy-3-(4-methylpent-3-en-1-yl)glutaryl-CoA <=> 7-Methyl-3-oxo-6-octenoyl-CoA. 3-Hydroxy-3-(4-methylpent-3-en-1-yl)glutaryl-CoA <=> 7-Methyl-3-oxo-6-octenoyl-CoA + Acetate (R08090, EC 4.1.3.4). Catalysed by hydroxymethylglutaryl-CoA lyase: CES85_0038.
- (2E)-5-Methylhexa-2,4-dienoyl-CoA <=> 3-Hydroxy-5-methylhex-4-enoyl-CoA. (2E)-5-Methylhexa-2,4-dienoyl-CoA + H2O <=> 3-Hydroxy-5-methylhex-4-enoyl-CoA (R08093, EC 4.2.1.17). Catalysed by enoyl-CoA hydratase: CES85_2745, CES85_5783; 3-hydroxyacyl-CoA dehydrogenase / enoyl-CoA hydratase / 3-hydroxybutyryl-CoA epimerase: CES85_4445.
- 3-Hydroxy-5-methylhex-4-enoyl-CoA <=> 5-Methyl-3-oxo-4-hexenoyl-CoA. 3-Hydroxy-5-methylhex-4-enoyl-CoA + NAD+ <=> 5-Methyl-3-oxo-4-hexenoyl-CoA + NADH + H+ (R08094, EC 1.1.1.35). Catalysed by 3-hydroxyacyl-CoA dehydrogenase / enoyl-CoA hydratase / 3-hydroxybutyryl-CoA epimerase: CES85_4445.
- O-Phospho-L-serine <=> 3-Phosphonooxypyruvate. O-Phospho-L-serine + 2-Oxoglutarate <=> 3-Phosphonooxypyruvate + L-Glutamate (R04173, EC 2.6.1.52). Catalysed by phosphoserine aminotransferase: CES85_2067.
- 2,3,4,5-Tetrahydrodipicolinate <=> (2S,4S)-4-Hydroxy-2,3,4,5-tetrahydrodipicolinate. 2,3,4,5-Tetrahydrodipicolinate + NAD+ + H2O <=> (2S,4S)-4-Hydroxy-2,3,4,5-tetrahydrodipicolinate + NADH + H+ (R04198, EC 1.17.1.8). Catalysed by 4-hydroxy-tetrahydrodipicolinate reductase: dapB (CES85_1982).
- 2,3,4,5-Tetrahydrodipicolinate <=> (2S,4S)-4-Hydroxy-2,3,4,5-tetrahydrodipicolinate. 2,3,4,5-Tetrahydrodipicolinate + NADP+ + H2O <=> (2S,4S)-4-Hydroxy-2,3,4,5-tetrahydrodipicolinate + NADPH + H+ (R04199, EC 1.17.1.8). Catalysed by 4-hydroxy-tetrahydrodipicolinate reductase: dapB.
- 2,3,4,5-Tetrahydrodipicolinate <=> N-Succinyl-2-L-amino-6-oxoheptanedioate. Succinyl-CoA + 2,3,4,5-Tetrahydrodipicolinate + H2O <=> CoA + N-Succinyl-2-L-amino-6-oxoheptanedioate (R04365, EC 2.3.1.117). Catalysed by 2,3,4,5-tetrahydropyridine-2,6-dicarboxylate N-succinyltransferase: dapD (CES85_1958).
- N-Succinyl-LL-2,6-diaminoheptanedioate <=> N-Succinyl-2-L-amino-6-oxoheptanedioate. N-Succinyl-LL-2,6-diaminoheptanedioate + 2-Oxoglutarate <=> N-Succinyl-2-L-amino-6-oxoheptanedioate + L-Glutamate (R04475, EC 2.6.1.17). Catalysed by acetylornithine/N-succinyldiaminopimelate aminotransferase: argD (CES85_0327); N-succinyldiaminopimelate aminotransferase: CES85_4124.
- 3-Sulfocatechol <=> 2-Hydroxymuconate. 3-Sulfocatechol + Oxygen + H2O <=> 2-Hydroxymuconate + Sulfite (R07795, EC 1.13.11.2). Catalysed by catechol 2,3-dioxygenase: CES85_0910.
- Chloroacetaldehyde <=> Chloroacetic acid. Chloroacetaldehyde + NAD+ + H2O <=> Chloroacetic acid + NADH + H+ (R05286, EC 1.2.1.3). Catalysed by aldehyde dehydrogenase (NAD+): CES85_0841, CES85_2763, CES85_3100, CES85_3540, CES85_4130, CES85_4353, CES85_5003, CES85_5699.
- Chloroacetic acid <=> Glycolate. Chloroacetic acid + H2O <=> Glycolate + Hydrochloric acid (R05287, EC 3.8.1.2). Catalysed by 2-haloacid dehalogenase: CES85_0562, CES85_0595, CES85_3096.
- trans-3-Chloro-2-propene-1-ol <=> trans-3-Chloroallyl aldehyde. trans-3-Chloro-2-propene-1-ol + NAD+ <=> trans-3-Chloroallyl aldehyde + NADH + H+ (R05233, EC 1.1.1.1). Catalysed by S-(hydroxymethyl)glutathione dehydrogenase / alcohol dehydrogenase: CES85_0147; alcohol dehydrogenase, propanol-preferring: CES85_0226.
- trans-3-Chloroallyl aldehyde <=> trans-3-Chloroacrylic acid. trans-3-Chloroallyl aldehyde + H2O <=> trans-3-Chloroacrylic acid + 2 H+ (R05237, EC 1.2.1.3). Catalysed by aldehyde dehydrogenase (NAD+): CES85_0841, CES85_2763, CES85_3100, CES85_3540, CES85_4130, CES85_4353, CES85_5003, CES85_5699.
- cis-3-Chloro-2-propene-1-ol <=> cis-3-Chloroallyl aldehyde. cis-3-Chloro-2-propene-1-ol + NAD+ <=> cis-3-Chloroallyl aldehyde + NADH + H+ (R05234, EC 1.1.1.1). Catalysed by S-(hydroxymethyl)glutathione dehydrogenase / alcohol dehydrogenase: CES85_0147; alcohol dehydrogenase, propanol-preferring: CES85_0226.
- cis-3-Chloroallyl aldehyde <=> cis-3-Chloroacrylic acid. cis-3-Chloroallyl aldehyde + H2O <=> cis-3-Chloroacrylic acid + 2 H+ (R05238, EC 1.2.1.3). Catalysed by aldehyde dehydrogenase (NAD+): CES85_0841, CES85_2763, CES85_3100, CES85_3540, CES85_4130, CES85_4353, CES85_5003, CES85_5699.
- 3-Vinylcatechol <=> 2-Hydroxy-6-oxoocta-2,4,7-trienoate. 3-Vinylcatechol + Oxygen <=> 2-Hydroxy-6-oxoocta-2,4,7-trienoate (R05404, EC 1.13.11.2). Catalysed by catechol 2,3-dioxygenase: CES85_0910.
- Phenylpropanoate <=> cis-3-(Carboxy-ethyl)-3,5-cyclo-hexadiene-1,2-diol. Phenylpropanoate + Oxygen + NADH + H+ <=> cis-3-(Carboxy-ethyl)-3,5-cyclo-hexadiene-1,2-diol + NAD+ (R06782, EC 1.14.12.19). Catalysed by 3-phenylpropionate/trans-cinnamate dioxygenase ferredoxin reductase component: thcD, fdr.
- 4-Chlorocatechol <=> 5-Chloro-2-hydroxymuconic semialdehyde. 4-Chlorocatechol + Oxygen <=> 5-Chloro-2-hydroxymuconic semialdehyde (R05406, EC 1.13.11.2). Catalysed by catechol 2,3-dioxygenase: CES85_0910.
- Lactoyl-CoA <=> (S)-Lactate. Lactoyl-CoA + Acetate <=> (S)-Lactate + Acetyl-CoA (R05508, EC 2.8.3.1). Catalysed by propionate CoA-transferase: CES85_2561.
- (4S,7R)-4-Isopropenyl-7-methyl-2-oxo-oxepanone <=> (3S)-6-Hydroxy-3-isopropenyl-heptanoate. (4S,7R)-4-Isopropenyl-7-methyl-2-oxo-oxepanone + H2O <=> (3S)-6-Hydroxy-3-isopropenyl-heptanoate (R06392, EC 3.1.1.83). Catalysed by epsilon-lactone hydrolase: CES85_2307.
- 1-Hydroxymethylnaphthalene <=> 1-Naphthaldehyde. 1-Hydroxymethylnaphthalene + NAD+ <=> 1-Naphthaldehyde + NADH + H+ (R06917, EC 1.1.1.1). Catalysed by S-(hydroxymethyl)glutathione dehydrogenase / alcohol dehydrogenase: CES85_0147; alcohol dehydrogenase, propanol-preferring: CES85_0226.
- (2-Naphthyl)methanol <=> 2-Naphthaldehyde. (2-Naphthyl)methanol + NAD+ <=> 2-Naphthaldehyde + NADH + H+ (R06927, EC 1.1.1.1). Catalysed by S-(hydroxymethyl)glutathione dehydrogenase / alcohol dehydrogenase: CES85_0147; alcohol dehydrogenase, propanol-preferring: CES85_0226.
- 2-Phenylacetamide <=> Phenylacetic acid. 2-Phenylacetamide + H2O <=> Phenylacetic acid + Ammonia (R02540, EC 3.5.1.4). Catalysed by amidase: amdA, CES85_3506, CES85_4518, CES85_5045, CES85_5544, CES85_5803.
- Phenylacetonitrile <=> Phenylacetic acid. Phenylacetonitrile + 2 H2O <=> Phenylacetic acid + Ammonia (R07855, EC 3.5.5.1). Catalysed by nitrilase: CES85_3265.
- Benzonitrile <=> Benzoate. Benzonitrile + 2 H2O <=> Benzoate + Ammonia (R05591, EC 3.5.5.1). Catalysed by nitrilase: CES85_3265.
- Benzamide <=> Benzoate. Benzamide + H2O <=> Benzoate + Ammonia (R05590, EC 3.5.1.4). Catalysed by amidase: amdA, CES85_3506, CES85_4518, CES85_5045, CES85_5544, CES85_5803.
- Trinitrotoluene <=> 4-Hydroxylamino-2,6-dinitrotoluene. Trinitrotoluene + 2 NADPH + 2 H+ <=> 4-Hydroxylamino-2,6-dinitrotoluene + 2 NADP+ + H2O (R08014, EC 1.-.-.-). Catalysed by N-ethylmaleimide reductase: CES85_1844, CES85_3496.
- Trinitrotoluene <=> 4-Hydroxylamino-2,6-dinitrotoluene. Trinitrotoluene + 2 NADH + 2 H+ <=> 4-Hydroxylamino-2,6-dinitrotoluene + 2 NAD+ + H2O (R08017, EC 1.-.-.-). Catalysed by N-ethylmaleimide reductase: CES85_1844, CES85_3496.
- Trinitrotoluene <=> 2-Hydroxylamino-4,6-dinitrotoluene. Trinitrotoluene + 2 NADH + 2 H+ <=> 2-Hydroxylamino-4,6-dinitrotoluene + 2 NAD+ + H2O (R08042, EC 1.-.-.-). Catalysed by N-ethylmaleimide reductase: CES85_1844, CES85_3496.
- L-Fucose <=> L-Fucono-1,5-lactone. L-Fucose + NAD+ <=> L-Fucono-1,5-lactone + NADH + H+ (R08926, EC 1.1.1.122). Catalysed by D-threo-aldose 1-dehydrogenase: pld1 (CES85_0301).
- L-Fuconate <=> 2-Dehydro-3-deoxy-L-fuconate. L-Fuconate <=> 2-Dehydro-3-deoxy-L-fuconate + H2O (R03688, EC 4.2.1.68). Catalysed by L-fuconate dehydratase: CES85_0264.
- 2-Dehydro-3-deoxy-L-fuconate <=> 2,4-Diketo-3-deoxy-L-fuconate. 2-Dehydro-3-deoxy-L-fuconate + NAD+ <=> 2,4-Diketo-3-deoxy-L-fuconate + NADH + H+ (R10690, EC 1.1.1.434). Catalysed by 2-dehydro-3-deoxy-L-fuconate 4-dehydrogenase: CES85_0262, CES85_3152.
- 3-O-Methylgallate <=> 2-Pyrone-4,6-dicarboxylate. 3-O-Methylgallate + Oxygen <=> 2-Pyrone-4,6-dicarboxylate + Methanol (R04280, EC 1.13.11.8). Catalysed by protocatechuate 4,5-dioxygenase, beta chain: CES85_3143.
- Gallate <=> (1E)-4-Oxobut-1-ene-1,2,4-tricarboxylate. Gallate + Oxygen <=> (1E)-4-Oxobut-1-ene-1,2,4-tricarboxylate (R09565, EC 1.13.11.8). Catalysed by protocatechuate 4,5-dioxygenase, beta chain: CES85_3143.
- 3-O-Methylgallate <=> 4-Carboxy-2-hydroxy-6-methoxy-6-oxohexa-2,4-dienoate. 3-O-Methylgallate + Oxygen <=> 4-Carboxy-2-hydroxy-6-methoxy-6-oxohexa-2,4-dienoate (R09272, EC 1.13.11.8). Catalysed by protocatechuate 4,5-dioxygenase, beta chain: CES85_3143.
- Ethanol <=> Acetaldehyde. Ethanol + Ubiquinone <=> Acetaldehyde + Ubiquinol (R09479, EC 1.1.5.5). Catalysed by alcohol dehydrogenase (quinone), cytochrome c subunit: CES85_4905.
- 1D-chiro-Inositol <=> 1-Keto-D-chiro-inositol. 1D-chiro-Inositol + NAD+ <=> 1-Keto-D-chiro-inositol + NADH + H+ (R09951, EC 1.1.1.369). Catalysed by myo-inositol 2-dehydrogenase / D-chiro-inositol 1-dehydrogenase: idhA, CES85_4527.
- Furfural <=> 2-Furoate. Furfural + H2O + Oxygen <=> 2-Furoate + Hydrogen peroxide (R10212). Catalysed by 5-(hydroxymethyl)furfural/furfural oxidase: CES85_3113.
- D-Glucosaminate-6-phosphate <=> 2-Dehydro-3-deoxy-6-phospho-D-gluconate. D-Glucosaminate-6-phosphate <=> 2-Dehydro-3-deoxy-6-phospho-D-gluconate + Ammonia (R10408, EC 4.3.1.29). Catalysed by D-glucosaminate-6-phosphate ammonia-lyase: CES85_3220.
- 5-Hydroxymethyl-2-furaldehyde <=> 2,5-Furandicarboxylate. 5-Hydroxymethyl-2-furaldehyde + 3 Oxygen + 2 H2O <=> 2,5-Furandicarboxylate + 3 Hydrogen peroxide (R10858, EC 1.1.3.47). Catalysed by 5-(hydroxymethyl)furfural/furfural oxidase: CES85_3113.

## Other genes on the map
- CES85_1490: rbsD / FucU transport family protein [K02431; EC 5.1.3.29]
- CES85_1145: ferredoxin [K04755]
- CES85_5695: 2Fe-2S iron-sulfur cluster binding domain protein [K04755]

This pathway is Microbial metabolism in diverse environments - Ochrobactrum quorumnocens.
KEGG pathway och01120

## Modules complete in this genome
- Pentose phosphate pathway (Pentose phosphate cycle) (M00004)
- Pentose phosphate pathway, oxidative phase, glucose-6P => ribulose-5P (M00006)
- Pentose phosphate pathway, non-oxidative phase, fructose-6P => ribose-5P (M00007)
- Entner-Doudoroff pathway, glucose-6P => glyceraldehyde-3P + pyruvate (M00008)
- CAM (Crassulacean acid metabolism), light (M00169)
- Ectoine degradation, ectoine => aspartate (M00919)

## Related pathways
- Glycolysis / Gluconeogenesis; Citrate cycle (TCA cycle); Pentose phosphate pathway; Fructose and mannose metabolism; Ascorbate and aldarate metabolism; Purine metabolism; Glycine, serine and threonine metabolism; Lysine biosynthesis; Lysine degradation; Tyrosine metabolism; Phenylalanine metabolism; Chlorocyclohexane and chlorobenzene degradation; Benzoate degradation; Furfural degradation; Phosphonate and phosphinate metabolism; Inositol phosphate metabolism; Pyruvate metabolism; Xylene degradation; Chloroalkane and chloroalkene degradation; Naphthalene degradation; Aminobenzoate degradation; Glyoxylate and dicarboxylate metabolism; Nitrotoluene degradation; Styrene degradation; Methane metabolism; Vitamin B6 metabolism; Nicotinate and nicotinamide metabolism; Limonene degradation; Pinene, camphor and geraniol degradation; Nitrogen metabolism; Sulfur metabolism; Caprolactam degradation
